# Cardiolipin Biosynthesis CL(22:5(4Z,7Z,10Z,13Z,16Z)/18:0/18:2(9Z,12Z)/20:5(5Z,8Z,11Z,14Z,17Z)) (SMP0238951)

Organism: Homo sapiens
Category: Metabolite Pathway / Metabolic

## Description
Cardiolipin (CL) is an important component of the inner mitochondrial membrane where it constitutes about 20% of the total lipid composition. It is essential for the optimal function of numerous enzymes that are involved in mitochondrial energy metabolism (Wikipedia). Cardiolipin biosynthesis occurs mainly in the mitochondria, but there also exists an alternative synthesis route for CDP-diacylglycerol that takes place in the endoplasmic reticulum. This second route may supplement this pathway. All membrane-localized enzymes are coloured dark green in the image. First, dihydroxyacetone phosphate (or glycerone phosphate) from glycolysis is used by the cytosolic enzyme glycerol-3-phosphate dehydrogenase [NAD(+)] to synthesize sn-glycerol 3-phosphate. Second, the mitochondrial outer membrane enzyme glycerol-3-phosphate acyltransferase esterifies an acyl-group to the sn-1 position of sn-glycerol 3-phosphate to form 1-acyl-sn-glycerol 3-phosphate (lysophosphatidic acid or LPA). Third, the enzyme 1-acyl-sn-glycerol-3-phosphate acyltransferase converts LPA into phosphatidic acid (PA or 1,2-diacyl-sn-glycerol 3-phosphate) by esterifying an acyl-group to the sn-2 position of the glycerol backbone. PA is then transferred to the inner mitochondrial membrane to continue cardiolipin synthesis. Fourth, magnesium-dependent phosphatidate cytidylyltransferase catalyzes the conversion of PA into CDP-diacylglycerol. Fifth, CDP-diacylglycerol--glycerol-3-phosphate 3-phosphatidyltransferase synthesizes phosphatidylglycerophosphate (PGP). Sixth, phosphatidylglycerophosphatase and protein-tyrosine phosphatase dephosphorylates PGP to form phosphatidylglycerol (PG). Last, cardiolipin synthase catalyzes the synthesis of cardiolipin by transferring a phosphatidyl group from a second CDP-diacylglycerol to PG. It requires a divalent metal cation cofactor.

## Reactions among these elements
1. Dihydroxyacetone phosphate + NADH => Glycerol 3-phosphate + NAD; catalyst: Glycerol-3-phosphate dehydrogenase [NAD(+)], cytoplasmic (GPD1)
2. Osbondoyl-CoA + Glycerol 3-phosphate => Coenzyme A + LysoPA(22:5(4Z,7Z,10Z,13Z,16Z)/0:0); catalyst: Glycerol-3-phosphate acyltransferase (GPAM)
3. LysoPA(22:5(4Z,7Z,10Z,13Z,16Z)/0:0) + Stearoyl-CoA => PA(22:5(4Z,7Z,10Z,13Z,16Z)/18:0) + Coenzyme A; catalyst: 1-Acyl-sn-glycerol-3-phosphate acyltransferase epsilon (AGPAT5)
4. Cytidine triphosphate + PA(22:5(4Z,7Z,10Z,13Z,16Z)/18:0) => Pyrophosphate + CDP-DG(22:5(4Z,7Z,10Z,13Z,16Z)/18:0); catalyst: Phosphatidate cytidylyltransferase 2 (CDS2)
5. CDP-DG(22:5(4Z,7Z,10Z,13Z,16Z)/18:0) + Glycerol 3-phosphate => PGP(22:5(4Z,7Z,10Z,13Z,16Z)/18:0) + Cytidine monophosphate; catalyst: CDP-diacylglycerol--glycerol-3-phosphate 3-phosphatidyltransferase, mitochondrial (PGS1)

## Proteins
Glycerol-3-phosphate dehydrogenase [NAD(+)], cytoplasmic (GPD1, P21695); 1-Acyl-sn-glycerol-3-phosphate acyltransferase epsilon (AGPAT5, Q9NUQ2); Phosphatidate cytidylyltransferase 2 (CDS2, O95674); CDP-diacylglycerol--glycerol-3-phosphate 3-phosphatidyltransferase, mitochondrial (PGS1, Q32NB8); Phosphatidylglycerophosphatase and protein-tyrosine phosphatase 1 (PTPMT1, Q8WUK0); Cardiolipin synthase (CRLS1, Q9UJA2); Glycerol-3-phosphate acyltransferase

## Genes in the diagram
GPAM

## Metabolites
CDP-DG(18:2(9Z,12Z)/20:5(5Z,8Z,11Z,14Z,17Z)); CDP-DG(22:5(4Z,7Z,10Z,13Z,16Z)/18:0); Coenzyme A; Cytidine monophosphate; Cytidine triphosphate; Dihydroxyacetone phosphate; Glycerol 3-phosphate; Hydrogen Ion; LysoPA(22:5(4Z,7Z,10Z,13Z,16Z)/0:0); NAD; NADH; Osbondoyl-CoA; PA(22:5(4Z,7Z,10Z,13Z,16Z)/18:0); PG(16:0/16:0); PGP(22:5(4Z,7Z,10Z,13Z,16Z)/18:0); Phosphate; Pyrophosphate; Stearoyl-CoA; Water

## References
PMID 16678169, PMID 21173190, PMID 22409430, PMID 18238778, PMID 16460752, PMID 24549054, PMID 7772607, PMID 14702039, PMID 17974005